Phosphatidylinositol transfer protein alpha isoform (gene PITPNA, UniProt Q00169, HMDBP02524, locus 17p13.3); also called PI-TP-alpha, PtdIns transfer protein alpha, PtdInsTP alpha (part 2 of 10)

Organism: Homo sapiens

Associated metabolites:
PC(20:0/22:5(7Z,10Z,13Z,16Z,19Z)); PC(20:0/22:6(4Z,7Z,10Z,13Z,16Z,19Z)); PC(20:0/24:0); PC(20:0/24:1(15Z)); PC(20:0/P-16:0); PC(20:0/P-18:0); PC(20:0/P-18:1(11Z)); PC(20:0/P-18:1(9Z)); PC(20:1(11Z)/14:0); PC(20:1(11Z)/14:1(9Z)); PC(20:1(11Z)/15:0); PC(20:1(11Z)/16:0); PC(20:1(11Z)/16:1(9Z)); PC(20:1(11Z)/18:0); PC(20:1(11Z)/18:1(11Z)); PC(20:1(11Z)/18:1(9Z)); PC(20:1(11Z)/18:2(9Z,12Z)); PC(20:1(11Z)/18:3(6Z,9Z,12Z)); PC(20:1(11Z)/18:3(9Z,12Z,15Z)); PC(20:1(11Z)/18:4(6Z,9Z,12Z,15Z)); PC(20:1(11Z)/20:0); PC(20:1(11Z)/20:1(11Z)); PC(20:1(11Z)/20:2(11Z,14Z)); PC(20:1(11Z)/20:3(5Z,8Z,11Z)); PC(20:1(11Z)/20:3(8Z,11Z,14Z)); PC(20:1(11Z)/20:4(5Z,8Z,11Z,14Z)); PC(20:1(11Z)/20:4(8Z,11Z,14Z,17Z)); PC(20:1(11Z)/20:5(5Z,8Z,11Z,14Z,17Z)); PC(20:1(11Z)/22:0); PC(20:1(11Z)/22:1(13Z)); PC(20:1(11Z)/22:2(13Z,16Z)); PC(20:1(11Z)/22:4(7Z,10Z,13Z,16Z)); PC(20:1(11Z)/22:5(4Z,7Z,10Z,13Z,16Z)); PC(20:1(11Z)/22:5(7Z,10Z,13Z,16Z,19Z)); PC(20:1(11Z)/22:6(4Z,7Z,10Z,13Z,16Z,19Z)); PC(20:1(11Z)/24:0); PC(20:1(11Z)/24:1(15Z)); PC(20:1(11Z)/P-16:0); PC(20:1(11Z)/P-18:0); PC(20:1(11Z)/P-18:1(11Z)); PC(20:1(11Z)/P-18:1(9Z)); PC(20:2(11Z,14Z)/14:0); PC(20:2(11Z,14Z)/14:1(9Z)); PC(20:2(11Z,14Z)/15:0); PC(20:2(11Z,14Z)/16:0); PC(20:2(11Z,14Z)/16:1(9Z)); PC(20:2(11Z,14Z)/18:0); PC(20:2(11Z,14Z)/18:1(11Z)); PC(20:2(11Z,14Z)/18:1(9Z)); PC(20:2(11Z,14Z)/18:2(9Z,12Z)); PC(20:2(11Z,14Z)/18:3(6Z,9Z,12Z)); PC(20:2(11Z,14Z)/18:3(9Z,12Z,15Z)); PC(20:2(11Z,14Z)/18:4(6Z,9Z,12Z,15Z)); PC(20:2(11Z,14Z)/20:0); PC(20:2(11Z,14Z)/20:1(11Z)); PC(20:2(11Z,14Z)/20:2(11Z,14Z)); PC(20:2(11Z,14Z)/20:3(5Z,8Z,11Z)); PC(20:2(11Z,14Z)/20:3(8Z,11Z,14Z)); PC(20:2(11Z,14Z)/20:4(5Z,8Z,11Z,14Z)); PC(20:2(11Z,14Z)/20:4(8Z,11Z,14Z,17Z)); PC(20:2(11Z,14Z)/20:5(5Z,8Z,11Z,14Z,17Z)); PC(20:2(11Z,14Z)/22:0); PC(20:2(11Z,14Z)/22:1(13Z)); PC(20:2(11Z,14Z)/22:2(13Z,16Z)); PC(20:2(11Z,14Z)/22:4(7Z,10Z,13Z,16Z)); PC(20:2(11Z,14Z)/22:5(4Z,7Z,10Z,13Z,16Z)); PC(20:2(11Z,14Z)/22:5(7Z,10Z,13Z,16Z,19Z)); PC(20:2(11Z,14Z)/22:6(4Z,7Z,10Z,13Z,16Z,19Z)); PC(20:2(11Z,14Z)/24:0); PC(20:2(11Z,14Z)/24:1(15Z)); PC(20:2(11Z,14Z)/P-16:0); PC(20:2(11Z,14Z)/P-18:0); PC(20:2(11Z,14Z)/P-18:1(11Z)); PC(20:2(11Z,14Z)/P-18:1(9Z)); PC(20:3(5Z,8Z,11Z)/14:0); PC(20:3(5Z,8Z,11Z)/14:1(9Z)); PC(20:3(5Z,8Z,11Z)/15:0); PC(20:3(5Z,8Z,11Z)/16:0); PC(20:3(5Z,8Z,11Z)/16:1(9Z)); PC(20:3(5Z,8Z,11Z)/18:0); PC(20:3(5Z,8Z,11Z)/18:1(11Z)); PC(20:3(5Z,8Z,11Z)/18:1(9Z)); PC(20:3(5Z,8Z,11Z)/18:2(9Z,12Z)); PC(20:3(5Z,8Z,11Z)/18:3(6Z,9Z,12Z)); PC(20:3(5Z,8Z,11Z)/18:3(9Z,12Z,15Z)); PC(20:3(5Z,8Z,11Z)/18:4(6Z,9Z,12Z,15Z)); PC(20:3(5Z,8Z,11Z)/20:0); PC(20:3(5Z,8Z,11Z)/20:1(11Z)); PC(20:3(5Z,8Z,11Z)/20:2(11Z,14Z)); PC(20:3(5Z,8Z,11Z)/20:3(5Z,8Z,11Z)); PC(20:3(5Z,8Z,11Z)/20:3(8Z,11Z,14Z)); PC(20:3(5Z,8Z,11Z)/20:4(5Z,8Z,11Z,14Z)); PC(20:3(5Z,8Z,11Z)/20:4(8Z,11Z,14Z,17Z)); PC(20:3(5Z,8Z,11Z)/20:5(5Z,8Z,11Z,14Z,17Z)); PC(20:3(5Z,8Z,11Z)/22:0); PC(20:3(5Z,8Z,11Z)/22:1(13Z)); PC(20:3(5Z,8Z,11Z)/22:2(13Z,16Z)); PC(20:3(5Z,8Z,11Z)/22:4(7Z,10Z,13Z,16Z)); PC(20:3(5Z,8Z,11Z)/22:5(4Z,7Z,10Z,13Z,16Z)); PC(20:3(5Z,8Z,11Z)/22:5(7Z,10Z,13Z,16Z,19Z)); PC(20:3(5Z,8Z,11Z)/22:6(4Z,7Z,10Z,13Z,16Z,19Z)); PC(20:3(5Z,8Z,11Z)/24:0); PC(20:3(5Z,8Z,11Z)/24:1(15Z)); PC(20:3(5Z,8Z,11Z)/P-16:0); PC(20:3(5Z,8Z,11Z)/P-18:0); PC(20:3(5Z,8Z,11Z)/P-18:1(11Z)); PC(20:3(5Z,8Z,11Z)/P-18:1(9Z)); PC(20:3(8Z,11Z,14Z)/14:0); PC(20:3(8Z,11Z,14Z)/14:1(9Z)); PC(20:3(8Z,11Z,14Z)/15:0); PC(20:3(8Z,11Z,14Z)/16:0); PC(20:3(8Z,11Z,14Z)/16:1(9Z)); PC(20:3(8Z,11Z,14Z)/18:0); PC(20:3(8Z,11Z,14Z)/18:1(11Z)); PC(20:3(8Z,11Z,14Z)/18:1(9Z)); PC(20:3(8Z,11Z,14Z)/18:2(9Z,12Z)); PC(20:3(8Z,11Z,14Z)/18:3(6Z,9Z,12Z)); PC(20:3(8Z,11Z,14Z)/18:3(9Z,12Z,15Z)); PC(20:3(8Z,11Z,14Z)/18:4(6Z,9Z,12Z,15Z)); PC(20:3(8Z,11Z,14Z)/20:0); PC(20:3(8Z,11Z,14Z)/20:2(11Z,14Z)); PC(20:3(8Z,11Z,14Z)/20:3(5Z,8Z,11Z)); PC(20:3(8Z,11Z,14Z)/20:3(8Z,11Z,14Z)); PC(20:3(8Z,11Z,14Z)/20:4(5Z,8Z,11Z,14Z)); PC(20:3(8Z,11Z,14Z)/20:4(8Z,11Z,14Z,17Z)); PC(20:3(8Z,11Z,14Z)/20:5(5Z,8Z,11Z,14Z,17Z)); PC(20:3(8Z,11Z,14Z)/22:0); PC(20:3(8Z,11Z,14Z)/22:1(13Z)); PC(20:3(8Z,11Z,14Z)/22:2(13Z,16Z)); PC(20:3(8Z,11Z,14Z)/22:4(7Z,10Z,13Z,16Z)); PC(20:3(8Z,11Z,14Z)/22:5(4Z,7Z,10Z,13Z,16Z)); PC(20:3(8Z,11Z,14Z)/22:5(7Z,10Z,13Z,16Z,19Z)); PC(20:3(8Z,11Z,14Z)/22:6(4Z,7Z,10Z,13Z,16Z,19Z)); PC(20:3(8Z,11Z,14Z)/24:0); PC(20:3(8Z,11Z,14Z)/24:1(15Z)); PC(20:3(8Z,11Z,14Z)/P-16:0); PC(20:3(8Z,11Z,14Z)/P-18:0); PC(20:3(8Z,11Z,14Z)/P-18:1(11Z)); PC(20:3(8Z,11Z,14Z)/P-18:1(9Z)); PC(20:4(5Z,8Z,11Z,14Z)/14:0); PC(20:4(5Z,8Z,11Z,14Z)/14:1(9Z)); PC(20:4(5Z,8Z,11Z,14Z)/15:0); PC(20:4(5Z,8Z,11Z,14Z)/16:0); PC(20:4(5Z,8Z,11Z,14Z)/16:1(9Z)); PC(20:4(5Z,8Z,11Z,14Z)/18:0); PC(20:4(5Z,8Z,11Z,14Z)/18:1(11Z)); PC(20:4(5Z,8Z,11Z,14Z)/18:1(9Z)); PC(20:4(5Z,8Z,11Z,14Z)/18:2(9Z,12Z)); PC(20:4(5Z,8Z,11Z,14Z)/18:3(6Z,9Z,12Z)); PC(20:4(5Z,8Z,11Z,14Z)/18:3(9Z,12Z,15Z)); PC(20:4(5Z,8Z,11Z,14Z)/18:4(6Z,9Z,12Z,15Z)); PC(20:4(5Z,8Z,11Z,14Z)/20:0); PC(20:4(5Z,8Z,11Z,14Z)/20:1(11Z)); PC(20:4(5Z,8Z,11Z,14Z)/20:2(11Z,14Z)); PC(20:4(5Z,8Z,11Z,14Z)/20:3(5Z,8Z,11Z)); PC(20:4(5Z,8Z,11Z,14Z)/20:3(8Z,11Z,14Z)); PC(20:4(5Z,8Z,11Z,14Z)/20:4(5Z,8Z,11Z,14Z)); PC(20:4(5Z,8Z,11Z,14Z)/20:4(8Z,11Z,14Z,17Z)); PC(20:4(5Z,8Z,11Z,14Z)/20:5(5Z,8Z,11Z,14Z,17Z)); PC(20:4(5Z,8Z,11Z,14Z)/22:0); PC(20:4(5Z,8Z,11Z,14Z)/22:1(13Z)); PC(20:4(5Z,8Z,11Z,14Z)/22:2(13Z,16Z)); PC(20:4(5Z,8Z,11Z,14Z)/22:4(7Z,10Z,13Z,16Z)); PC(20:4(5Z,8Z,11Z,14Z)/22:5(4Z,7Z,10Z,13Z,16Z)); PC(20:4(5Z,8Z,11Z,14Z)/22:5(7Z,10Z,13Z,16Z,19Z)); PC(20:4(5Z,8Z,11Z,14Z)/22:6(4Z,7Z,10Z,13Z,16Z,19Z)); PC(20:4(5Z,8Z,11Z,14Z)/24:0); PC(20:4(5Z,8Z,11Z,14Z)/24:1(15Z)); PC(20:4(5Z,8Z,11Z,14Z)/P-16:0); PC(20:4(5Z,8Z,11Z,14Z)/P-18:0); PC(20:4(5Z,8Z,11Z,14Z)/P-18:1(11Z)); PC(20:4(5Z,8Z,11Z,14Z)/P-18:1(9Z)); PC(20:4(8Z,11Z,14Z,17Z)/14:0); PC(20:4(8Z,11Z,14Z,17Z)/14:1(9Z)); PC(20:4(8Z,11Z,14Z,17Z)/15:0); PC(20:4(8Z,11Z,14Z,17Z)/16:0); PC(20:4(8Z,11Z,14Z,17Z)/16:1(9Z)); PC(20:4(8Z,11Z,14Z,17Z)/18:0); PC(20:4(8Z,11Z,14Z,17Z)/18:1(11Z)); PC(20:4(8Z,11Z,14Z,17Z)/18:1(9Z)); PC(20:4(8Z,11Z,14Z,17Z)/18:2(9Z,12Z)); PC(20:4(8Z,11Z,14Z,17Z)/18:3(6Z,9Z,12Z)); PC(20:4(8Z,11Z,14Z,17Z)/18:3(9Z,12Z,15Z)); PC(20:4(8Z,11Z,14Z,17Z)/18:4(6Z,9Z,12Z,15Z)); PC(20:4(8Z,11Z,14Z,17Z)/20:0); PC(20:4(8Z,11Z,14Z,17Z)/20:1(11Z)); PC(20:4(8Z,11Z,14Z,17Z)/20:2(11Z,14Z)); PC(20:4(8Z,11Z,14Z,17Z)/20:3(5Z,8Z,11Z)); PC(20:4(8Z,11Z,14Z,17Z)/20:3(8Z,11Z,14Z)); PC(20:4(8Z,11Z,14Z,17Z)/20:4(5Z,8Z,11Z,14Z)); PC(20:4(8Z,11Z,14Z,17Z)/20:4(8Z,11Z,14Z,17Z)); PC(20:4(8Z,11Z,14Z,17Z)/20:5(5Z,8Z,11Z,14Z,17Z)); PC(20:4(8Z,11Z,14Z,17Z)/22:0); PC(20:4(8Z,11Z,14Z,17Z)/22:1(13Z)); PC(20:4(8Z,11Z,14Z,17Z)/22:2(13Z,16Z)); PC(20:4(8Z,11Z,14Z,17Z)/22:4(7Z,10Z,13Z,16Z)); PC(20:4(8Z,11Z,14Z,17Z)/22:5(4Z,7Z,10Z,13Z,16Z)); PC(20:4(8Z,11Z,14Z,17Z)/22:5(7Z,10Z,13Z,16Z,19Z)); PC(20:4(8Z,11Z,14Z,17Z)/22:6(4Z,7Z,10Z,13Z,16Z,19Z)); PC(20:4(8Z,11Z,14Z,17Z)/24:0); PC(20:4(8Z,11Z,14Z,17Z)/24:1(15Z)); PC(20:4(8Z,11Z,14Z,17Z)/P-16:0); PC(20:4(8Z,11Z,14Z,17Z)/P-18:0); PC(20:4(8Z,11Z,14Z,17Z)/P-18:1(11Z)); PC(20:4(8Z,11Z,14Z,17Z)/P-18:1(9Z)); PC(20:5(5Z,8Z,11Z,14Z,17Z)/14:0); PC(20:5(5Z,8Z,11Z,14Z,17Z)/14:1(9Z)); PC(20:5(5Z,8Z,11Z,14Z,17Z)/15:0); PC(20:5(5Z,8Z,11Z,14Z,17Z)/16:0); PC(20:5(5Z,8Z,11Z,14Z,17Z)/16:1(9Z)); PC(20:5(5Z,8Z,11Z,14Z,17Z)/18:0); PC(20:5(5Z,8Z,11Z,14Z,17Z)/18:1(11Z)); PC(20:5(5Z,8Z,11Z,14Z,17Z)/18:1(9Z)); PC(20:5(5Z,8Z,11Z,14Z,17Z)/18:2(9Z,12Z)); PC(20:5(5Z,8Z,11Z,14Z,17Z)/18:3(6Z,9Z,12Z)); PC(20:5(5Z,8Z,11Z,14Z,17Z)/18:3(9Z,12Z,15Z)); PC(20:5(5Z,8Z,11Z,14Z,17Z)/18:4(6Z,9Z,12Z,15Z)); PC(20:5(5Z,8Z,11Z,14Z,17Z)/20:0); PC(20:5(5Z,8Z,11Z,14Z,17Z)/20:1(11Z)); PC(20:5(5Z,8Z,11Z,14Z,17Z)/20:2(11Z,14Z)); PC(20:5(5Z,8Z,11Z,14Z,17Z)/20:3(5Z,8Z,11Z)); PC(20:5(5Z,8Z,11Z,14Z,17Z)/20:3(8Z,11Z,14Z)); PC(20:5(5Z,8Z,11Z,14Z,17Z)/20:4(5Z,8Z,11Z,14Z)); PC(20:5(5Z,8Z,11Z,14Z,17Z)/20:4(8Z,11Z,14Z,17Z)); PC(20:5(5Z,8Z,11Z,14Z,17Z)/20:5(5Z,8Z,11Z,14Z,17Z)); PC(20:5(5Z,8Z,11Z,14Z,17Z)/22:0); PC(20:5(5Z,8Z,11Z,14Z,17Z)/22:1(13Z)); PC(20:5(5Z,8Z,11Z,14Z,17Z)/22:2(13Z,16Z)); PC(20:5(5Z,8Z,11Z,14Z,17Z)/22:4(7Z,10Z,13Z,16Z)); PC(20:5(5Z,8Z,11Z,14Z,17Z)/22:5(4Z,7Z,10Z,13Z,16Z)); PC(20:5(5Z,8Z,11Z,14Z,17Z)/22:5(7Z,10Z,13Z,16Z,19Z)); PC(20:5(5Z,8Z,11Z,14Z,17Z)/22:6(4Z,7Z,10Z,13Z,16Z,19Z)); PC(20:5(5Z,8Z,11Z,14Z,17Z)/24:0); PC(20:5(5Z,8Z,11Z,14Z,17Z)/24:1(15Z)); PC(20:5(5Z,8Z,11Z,14Z,17Z)/P-16:0); PC(20:5(5Z,8Z,11Z,14Z,17Z)/P-18:0); PC(20:5(5Z,8Z,11Z,14Z,17Z)/P-18:1(11Z)); PC(20:5(5Z,8Z,11Z,14Z,17Z)/P-18:1(9Z)); PC(22:0/14:0); PC(22:0/14:1(9Z)); PC(22:0/15:0); PC(22:0/16:0); PC(22:0/16:1(9Z)); PC(22:0/18:0); PC(22:0/18:1(11Z)); PC(22:0/18:1(9Z)); PC(22:0/18:2(9Z,12Z)); PC(22:0/18:3(6Z,9Z,12Z)); PC(22:0/18:3(9Z,12Z,15Z)); PC(22:0/18:4(6Z,9Z,12Z,15Z)); PC(22:0/20:0); PC(22:0/20:1(11Z)); PC(22:0/20:2(11Z,14Z)); PC(22:0/20:3(5Z,8Z,11Z)); PC(22:0/20:3(8Z,11Z,14Z)); PC(22:0/20:4(5Z,8Z,11Z,14Z)); PC(22:0/20:4(8Z,11Z,14Z,17Z)); PC(22:0/20:5(5Z,8Z,11Z,14Z,17Z)); PC(22:0/22:0); PC(22:0/22:1(13Z)); PC(22:0/22:2(13Z,16Z)); PC(22:0/22:4(7Z,10Z,13Z,16Z)); PC(22:0/22:5(4Z,7Z,10Z,13Z,16Z)); PC(22:0/22:5(7Z,10Z,13Z,16Z,19Z)); PC(22:0/22:6(4Z,7Z,10Z,13Z,16Z,19Z)); PC(22:0/24:0); PC(22:0/24:1(15Z)); PC(22:0/P-16:0); PC(22:0/P-18:0); PC(22:0/P-18:1(11Z)); PC(22:0/P-18:1(9Z)); PC(22:1(13Z)/14:0); PC(22:1(13Z)/14:1(9Z)); PC(22:1(13Z)/15:0); PC(22:1(13Z)/16:0); PC(22:1(13Z)/16:1(9Z)); PC(22:1(13Z)/18:0); PC(22:1(13Z)/18:1(9Z)); PC(22:1(13Z)/18:2(9Z,12Z)); PC(22:1(13Z)/18:3(6Z,9Z,12Z)); PC(22:1(13Z)/18:3(9Z,12Z,15Z)); PC(22:1(13Z)/18:4(6Z,9Z,12Z,15Z)); PC(22:1(13Z)/20:0); PC(22:1(13Z)/20:1(11Z)); PC(22:1(13Z)/20:2(11Z,14Z)); PC(22:1(13Z)/20:3(5Z,8Z,11Z)); PC(22:1(13Z)/20:3(8Z,11Z,14Z)); PC(22:1(13Z)/20:4(5Z,8Z,11Z,14Z)); PC(22:1(13Z)/20:4(8Z,11Z,14Z,17Z)); PC(22:1(13Z)/20:5(5Z,8Z,11Z,14Z,17Z)); PC(22:1(13Z)/22:0); PC(22:1(13Z)/22:1(13Z)); PC(22:1(13Z)/22:2(13Z,16Z)); PC(22:1(13Z)/22:4(7Z,10Z,13Z,16Z)); PC(22:1(13Z)/22:5(4Z,7Z,10Z,13Z,16Z)); PC(22:1(13Z)/22:5(7Z,10Z,13Z,16Z,19Z)); PC(22:1(13Z)/22:6(4Z,7Z,10Z,13Z,16Z,19Z)); PC(22:1(13Z)/24:0); PC(22:1(13Z)/24:1(15Z)); PC(22:1(13Z)/P-16:0); PC(22:1(13Z)/P-18:0); PC(22:1(13Z)/P-18:1(11Z)); PC(22:1(13Z)/P-18:1(9Z)); PC(22:2(13Z,16Z)/14:0); PC(22:2(13Z,16Z)/14:1(9Z)); PC(22:2(13Z,16Z)/15:0); PC(22:2(13Z,16Z)/16:0); PC(22:2(13Z,16Z)/16:1(9Z)); PC(22:2(13Z,16Z)/18:0); PC(22:2(13Z,16Z)/18:1(11Z)); PC(22:2(13Z,16Z)/18:1(9Z)); PC(22:2(13Z,16Z)/18:2(9Z,12Z)); PC(22:2(13Z,16Z)/18:3(6Z,9Z,12Z)); PC(22:2(13Z,16Z)/18:3(9Z,12Z,15Z)); PC(22:2(13Z,16Z)/18:4(6Z,9Z,12Z,15Z)); PC(22:2(13Z,16Z)/20:0); PC(22:2(13Z,16Z)/20:1(11Z)); PC(22:2(13Z,16Z)/20:2(11Z,14Z)); PC(22:2(13Z,16Z)/20:3(5Z,8Z,11Z)); PC(22:2(13Z,16Z)/20:3(8Z,11Z,14Z)); PC(22:2(13Z,16Z)/20:4(5Z,8Z,11Z,14Z)); PC(22:2(13Z,16Z)/20:4(8Z,11Z,14Z,17Z)); PC(22:2(13Z,16Z)/20:5(5Z,8Z,11Z,14Z,17Z)); PC(22:2(13Z,16Z)/22:0); PC(22:2(13Z,16Z)/22:1(13Z)); PC(22:2(13Z,16Z)/22:2(13Z,16Z)); PC(22:2(13Z,16Z)/22:4(7Z,10Z,13Z,16Z)); PC(22:2(13Z,16Z)/22:5(4Z,7Z,10Z,13Z,16Z)); PC(22:2(13Z,16Z)/22:5(7Z,10Z,13Z,16Z,19Z)); PC(22:2(13Z,16Z)/22:6(4Z,7Z,10Z,13Z,16Z,19Z)); PC(22:2(13Z,16Z)/24:0); PC(22:2(13Z,16Z)/24:1(15Z)); PC(22:2(13Z,16Z)/P-16:0); PC(22:2(13Z,16Z)/P-18:0); PC(22:2(13Z,16Z)/P-18:1(11Z)); PC(22:2(13Z,16Z)/P-18:1(9Z)); PC(22:4(7Z,10Z,13Z,16Z)/14:0); PC(22:4(7Z,10Z,13Z,16Z)/14:1(9Z)); PC(22:4(7Z,10Z,13Z,16Z)/15:0); PC(22:4(7Z,10Z,13Z,16Z)/16:0); PC(22:4(7Z,10Z,13Z,16Z)/16:1(9Z)); PC(22:4(7Z,10Z,13Z,16Z)/18:0); PC(22:4(7Z,10Z,13Z,16Z)/18:1(11Z)); PC(22:4(7Z,10Z,13Z,16Z)/18:1(9Z)); PC(22:4(7Z,10Z,13Z,16Z)/18:2(9Z,12Z)); PC(22:4(7Z,10Z,13Z,16Z)/18:3(6Z,9Z,12Z)); PC(22:4(7Z,10Z,13Z,16Z)/18:3(9Z,12Z,15Z)); PC(22:4(7Z,10Z,13Z,16Z)/18:4(6Z,9Z,12Z,15Z)); PC(22:4(7Z,10Z,13Z,16Z)/20:0); PC(22:4(7Z,10Z,13Z,16Z)/20:1(11Z)); PC(22:4(7Z,10Z,13Z,16Z)/20:2(11Z,14Z)); PC(22:4(7Z,10Z,13Z,16Z)/20:3(5Z,8Z,11Z)); PC(22:4(7Z,10Z,13Z,16Z)/20:3(8Z,11Z,14Z)); PC(22:4(7Z,10Z,13Z,16Z)/20:4(5Z,8Z,11Z,14Z)); PC(22:4(7Z,10Z,13Z,16Z)/20:4(8Z,11Z,14Z,17Z)); PC(22:4(7Z,10Z,13Z,16Z)/20:5(5Z,8Z,11Z,14Z,17Z)); PC(22:4(7Z,10Z,13Z,16Z)/22:0); PC(22:4(7Z,10Z,13Z,16Z)/22:1(13Z)); PC(22:4(7Z,10Z,13Z,16Z)/22:2(13Z,16Z)); PC(22:4(7Z,10Z,13Z,16Z)/22:4(7Z,10Z,13Z,16Z)); PC(22:4(7Z,10Z,13Z,16Z)/22:5(4Z,7Z,10Z,13Z,16Z)); PC(22:4(7Z,10Z,13Z,16Z)/22:5(7Z,10Z,13Z,16Z,19Z)); PC(22:4(7Z,10Z,13Z,16Z)/22:6(4Z,7Z,10Z,13Z,16Z,19Z)); PC(22:4(7Z,10Z,13Z,16Z)/24:0); PC(22:4(7Z,10Z,13Z,16Z)/24:1(15Z)); PC(22:4(7Z,10Z,13Z,16Z)/P-16:0); PC(22:4(7Z,10Z,13Z,16Z)/P-18:0); PC(22:4(7Z,10Z,13Z,16Z)/P-18:1(11Z)); PC(22:4(7Z,10Z,13Z,16Z)/P-18:1(9Z)); PC(22:5(4Z,7Z,10Z,13Z,16Z)/14:0); PC(22:5(4Z,7Z,10Z,13Z,16Z)/14:1(9Z)); PC(22:5(4Z,7Z,10Z,13Z,16Z)/15:0); PC(22:5(4Z,7Z,10Z,13Z,16Z)/16:0); PC(22:5(4Z,7Z,10Z,13Z,16Z)/16:1(9Z)); PC(22:5(4Z,7Z,10Z,13Z,16Z)/18:0); PC(22:5(4Z,7Z,10Z,13Z,16Z)/18:1(11Z)); PC(22:5(4Z,7Z,10Z,13Z,16Z)/18:1(9Z)); PC(22:5(4Z,7Z,10Z,13Z,16Z)/18:2(9Z,12Z)); PC(22:5(4Z,7Z,10Z,13Z,16Z)/18:3(6Z,9Z,12Z)); PC(22:5(4Z,7Z,10Z,13Z,16Z)/18:3(9Z,12Z,15Z)); PC(22:5(4Z,7Z,10Z,13Z,16Z)/18:4(6Z,9Z,12Z,15Z)); PC(22:5(4Z,7Z,10Z,13Z,16Z)/20:0); PC(22:5(4Z,7Z,10Z,13Z,16Z)/20:1(11Z)); PC(22:5(4Z,7Z,10Z,13Z,16Z)/20:2(11Z,14Z)); PC(22:5(4Z,7Z,10Z,13Z,16Z)/20:3(5Z,8Z,11Z)); PC(22:5(4Z,7Z,10Z,13Z,16Z)/20:3(8Z,11Z,14Z)); PC(22:5(4Z,7Z,10Z,13Z,16Z)/20:4(5Z,8Z,11Z,14Z)); PC(22:5(4Z,7Z,10Z,13Z,16Z)/20:4(8Z,11Z,14Z,17Z)); PC(22:5(4Z,7Z,10Z,13Z,16Z)/20:5(5Z,8Z,11Z,14Z,17Z)); PC(22:5(4Z,7Z,10Z,13Z,16Z)/22:0); PC(22:5(4Z,7Z,10Z,13Z,16Z)/22:1(13Z)); PC(22:5(4Z,7Z,10Z,13Z,16Z)/22:2(13Z,16Z)); PC(22:5(4Z,7Z,10Z,13Z,16Z)/22:4(7Z,10Z,13Z,16Z)); PC(22:5(4Z,7Z,10Z,13Z,16Z)/22:5(4Z,7Z,10Z,13Z,16Z)); PC(22:5(4Z,7Z,10Z,13Z,16Z)/22:5(7Z,10Z,13Z,16Z,19Z)); PC(22:5(4Z,7Z,10Z,13Z,16Z)/22:6(4Z,7Z,10Z,13Z,16Z,19Z)); PC(22:5(4Z,7Z,10Z,13Z,16Z)/24:0); PC(22:5(4Z,7Z,10Z,13Z,16Z)/24:1(15Z)); PC(22:5(4Z,7Z,10Z,13Z,16Z)/P-16:0); PC(22:5(4Z,7Z,10Z,13Z,16Z)/P-18:0); PC(22:5(4Z,7Z,10Z,13Z,16Z)/P-18:1(11Z)); PC(22:5(4Z,7Z,10Z,13Z,16Z)/P-18:1(9Z)); PC(22:5(7Z,10Z,13Z,16Z,19Z)/14:0); PC(22:5(7Z,10Z,13Z,16Z,19Z)/14:1(9Z)); PC(22:5(7Z,10Z,13Z,16Z,19Z)/15:0); PC(22:5(7Z,10Z,13Z,16Z,19Z)/16:0); PC(22:5(7Z,10Z,13Z,16Z,19Z)/16:1(9Z)); PC(22:5(7Z,10Z,13Z,16Z,19Z)/18:0); PC(22:5(7Z,10Z,13Z,16Z,19Z)/18:1(11Z)); PC(22:5(7Z,10Z,13Z,16Z,19Z)/18:1(9Z)); PC(22:5(7Z,10Z,13Z,16Z,19Z)/18:2(9Z,12Z)); PC(22:5(7Z,10Z,13Z,16Z,19Z)/18:3(6Z,9Z,12Z)); PC(22:5(7Z,10Z,13Z,16Z,19Z)/18:3(9Z,12Z,15Z)); PC(22:5(7Z,10Z,13Z,16Z,19Z)/18:4(6Z,9Z,12Z,15Z)); PC(22:5(7Z,10Z,13Z,16Z,19Z)/20:0); PC(22:5(7Z,10Z,13Z,16Z,19Z)/20:1(11Z)); PC(22:5(7Z,10Z,13Z,16Z,19Z)/20:2(11Z,14Z)); PC(22:5(7Z,10Z,13Z,16Z,19Z)/20:3(5Z,8Z,11Z)); PC(22:5(7Z,10Z,13Z,16Z,19Z)/20:3(8Z,11Z,14Z)); PC(22:5(7Z,10Z,13Z,16Z,19Z)/20:4(5Z,8Z,11Z,14Z)); PC(22:5(7Z,10Z,13Z,16Z,19Z)/20:4(8Z,11Z,14Z,17Z)); PC(22:5(7Z,10Z,13Z,16Z,19Z)/20:5(5Z,8Z,11Z,14Z,17Z)); PC(22:5(7Z,10Z,13Z,16Z,19Z)/22:0); PC(22:5(7Z,10Z,13Z,16Z,19Z)/22:1(13Z)); PC(22:5(7Z,10Z,13Z,16Z,19Z)/22:2(13Z,16Z)); PC(22:5(7Z,10Z,13Z,16Z,19Z)/22:4(7Z,10Z,13Z,16Z)); PC(22:5(7Z,10Z,13Z,16Z,19Z)/22:5(4Z,7Z,10Z,13Z,16Z)); PC(22:5(7Z,10Z,13Z,16Z,19Z)/22:5(7Z,10Z,13Z,16Z,19Z)); PC(22:5(7Z,10Z,13Z,16Z,19Z)/22:6(4Z,7Z,10Z,13Z,16Z,19Z)); PC(22:5(7Z,10Z,13Z,16Z,19Z)/24:0); PC(22:5(7Z,10Z,13Z,16Z,19Z)/24:1(15Z)); PC(22:5(7Z,10Z,13Z,16Z,19Z)/P-16:0); PC(22:5(7Z,10Z,13Z,16Z,19Z)/P-18:0); PC(22:5(7Z,10Z,13Z,16Z,19Z)/P-18:1(11Z)); PC(22:5(7Z,10Z,13Z,16Z,19Z)/P-18:1(9Z)); PC(22:6(4Z,7Z,10Z,13Z,16Z,19Z)/14:0); PC(22:6(4Z,7Z,10Z,13Z,16Z,19Z)/14:1(9Z)); PC(22:6(4Z,7Z,10Z,13Z,16Z,19Z)/15:0); PC(22:6(4Z,7Z,10Z,13Z,16Z,19Z)/16:0); PC(22:6(4Z,7Z,10Z,13Z,16Z,19Z)/16:1(9Z)); PC(22:6(4Z,7Z,10Z,13Z,16Z,19Z)/18:0); PC(22:6(4Z,7Z,10Z,13Z,16Z,19Z)/18:1(11Z)); PC(22:6(4Z,7Z,10Z,13Z,16Z,19Z)/18:1(9Z)); PC(22:6(4Z,7Z,10Z,13Z,16Z,19Z)/18:2(9Z,12Z)); PC(22:6(4Z,7Z,10Z,13Z,16Z,19Z)/18:3(6Z,9Z,12Z)); PC(22:6(4Z,7Z,10Z,13Z,16Z,19Z)/18:3(9Z,12Z,15Z)); PC(22:6(4Z,7Z,10Z,13Z,16Z,19Z)/18:4(6Z,9Z,12Z,15Z)); PC(22:6(4Z,7Z,10Z,13Z,16Z,19Z)/20:0); PC(22:6(4Z,7Z,10Z,13Z,16Z,19Z)/20:1(11Z)); PC(22:6(4Z,7Z,10Z,13Z,16Z,19Z)/20:2(11Z,14Z)); PC(22:6(4Z,7Z,10Z,13Z,16Z,19Z)/20:3(5Z,8Z,11Z)); PC(22:6(4Z,7Z,10Z,13Z,16Z,19Z)/20:3(8Z,11Z,14Z)); PC(22:6(4Z,7Z,10Z,13Z,16Z,19Z)/20:4(5Z,8Z,11Z,14Z)); PC(22:6(4Z,7Z,10Z,13Z,16Z,19Z)/20:4(8Z,11Z,14Z,17Z)); PC(22:6(4Z,7Z,10Z,13Z,16Z,19Z)/20:5(5Z,8Z,11Z,14Z,17Z)); PC(22:6(4Z,7Z,10Z,13Z,16Z,19Z)/22:0); PC(22:6(4Z,7Z,10Z,13Z,16Z,19Z)/22:1(13Z)); PC(22:6(4Z,7Z,10Z,13Z,16Z,19Z)/22:2(13Z,16Z)); PC(22:6(4Z,7Z,10Z,13Z,16Z,19Z)/22:4(7Z,10Z,13Z,16Z)); PC(22:6(4Z,7Z,10Z,13Z,16Z,19Z)/22:5(4Z,7Z,10Z,13Z,16Z)); PC(22:6(4Z,7Z,10Z,13Z,16Z,19Z)/22:5(7Z,10Z,13Z,16Z,19Z)); PC(22:6(4Z,7Z,10Z,13Z,16Z,19Z)/22:6(4Z,7Z,10Z,13Z,16Z,19Z)); PC(22:6(4Z,7Z,10Z,13Z,16Z,19Z)/24:0); PC(22:6(4Z,7Z,10Z,13Z,16Z,19Z)/24:1(15Z)); PC(22:6(4Z,7Z,10Z,13Z,16Z,19Z)/P-16:0); PC(22:6(4Z,7Z,10Z,13Z,16Z,19Z)/P-18:0); PC(22:6(4Z,7Z,10Z,13Z,16Z,19Z)/P-18:1(11Z)); PC(22:6(4Z,7Z,10Z,13Z,16Z,19Z)/P-18:1(9Z)); PC(24:0/14:0); PC(24:0/14:1(9Z)); PC(24:0/15:0); PC(24:0/16:0); PC(24:0/16:1(9Z)); PC(24:0/18:0); PC(24:0/18:1(11Z)); PC(24:0/18:1(9Z)); PC(24:0/18:2(9Z,12Z)); PC(24:0/18:3(6Z,9Z,12Z)); PC(24:0/18:3(9Z,12Z,15Z)); PC(24:0/18:4(6Z,9Z,12Z,15Z)); PC(24:0/20:0); PC(24:0/20:1(11Z)); PC(24:0/20:2(11Z,14Z)); PC(24:0/20:3(5Z,8Z,11Z)); PC(24:0/20:3(8Z,11Z,14Z)); PC(24:0/20:4(5Z,8Z,11Z,14Z)); PC(24:0/20:4(8Z,11Z,14Z,17Z)); PC(24:0/20:5(5Z,8Z,11Z,14Z,17Z)); PC(24:0/22:0); PC(24:0/22:1(13Z)); PC(24:0/22:2(13Z,16Z)); PC(24:0/22:4(7Z,10Z,13Z,16Z)); PC(24:0/22:5(4Z,7Z,10Z,13Z,16Z)); PC(24:0/22:5(7Z,10Z,13Z,16Z,19Z)); PC(24:0/22:6(4Z,7Z,10Z,13Z,16Z,19Z)); PC(24:0/24:0); PC(24:0/24:1(15Z)); PC(24:0/P-16:0); PC(24:0/P-18:0); PC(24:0/P-18:1(11Z)); PC(24:0/P-18:1(9Z)); PC(24:1(15Z)/14:0); PC(24:1(15Z)/14:1(9Z)); PC(24:1(15Z)/15:0); PC(24:1(15Z)/16:0); PC(24:1(15Z)/16:1(9Z)); PC(24:1(15Z)/18:0); PC(24:1(15Z)/18:1(11Z)); PC(24:1(15Z)/18:1(9Z)); PC(24:1(15Z)/18:2(9Z,12Z)); PC(24:1(15Z)/18:3(6Z,9Z,12Z)); PC(24:1(15Z)/18:3(9Z,12Z,15Z)); PC(24:1(15Z)/18:4(6Z,9Z,12Z,15Z)); PC(24:1(15Z)/20:0); PC(24:1(15Z)/20:1(11Z)); PC(24:1(15Z)/20:2(11Z,14Z)); PC(24:1(15Z)/20:3(5Z,8Z,11Z)); PC(24:1(15Z)/20:3(8Z,11Z,14Z)); PC(24:1(15Z)/20:4(5Z,8Z,11Z,14Z)); PC(24:1(15Z)/20:4(8Z,11Z,14Z,17Z)); PC(24:1(15Z)/20:5(5Z,8Z,11Z,14Z,17Z)); PC(24:1(15Z)/22:0); PC(24:1(15Z)/22:1(13Z)); PC(24:1(15Z)/22:2(13Z,16Z)); PC(24:1(15Z)/22:4(7Z,10Z,13Z,16Z)); PC(24:1(15Z)/22:5(4Z,7Z,10Z,13Z,16Z)); PC(24:1(15Z)/22:5(7Z,10Z,13Z,16Z,19Z)); PC(24:1(15Z)/22:6(4Z,7Z,10Z,13Z,16Z,19Z)); PC(24:1(15Z)/24:0); PC(24:1(15Z)/24:1(15Z)); PC(24:1(15Z)/P-16:0); PC(24:1(15Z)/P-18:0); PC(24:1(15Z)/P-18:1(11Z)); PC(24:1(15Z)/P-18:1(9Z)); PC(O-16:0/18:2(9Z,12Z)); PC(20:3(8Z,11Z,14Z)/20:1(11Z)); PC(22:1(13Z)/18:1(11Z)); PC(P-16:0/14:0); PC(P-16:0/14:1(9Z)); PC(P-16:0/15:0); PC(P-16:0/16:0); PC(P-16:0/16:1(9Z)); PC(P-16:0/18:0); PC(P-16:0/18:1(11Z)); PC(P-16:0/18:1(9Z)); PC(P-16:0/18:2(9Z,12Z)); PC(P-16:0/18:3(6Z,9Z,12Z)); PC(P-16:0/18:3(9Z,12Z,15Z)); PC(P-16:0/18:4(6Z,9Z,12Z,15Z)); PC(P-16:0/20:0); PC(P-16:0/20:1(11Z)); PC(P-16:0/20:2(11Z,14Z)); PC(P-16:0/20:3(5Z,8Z,11Z)); PC(P-16:0/20:3(8Z,11Z,14Z)); PC(P-16:0/20:4(5Z,8Z,11Z,14Z)); PC(P-16:0/20:4(8Z,11Z,14Z,17Z)); PC(P-16:0/20:5(5Z,8Z,11Z,14Z,17Z)); PC(P-16:0/22:0); PC(P-16:0/22:1(13Z)); PC(P-16:0/22:2(13Z,16Z)); PC(P-16:0/22:4(7Z,10Z,13Z,16Z)); PC(P-16:0/22:5(4Z,7Z,10Z,13Z,16Z)); PC(P-16:0/22:5(7Z,10Z,13Z,16Z,19Z)); PC(P-16:0/22:6(4Z,7Z,10Z,13Z,16Z,19Z)); PC(P-16:0/24:0); PC(P-16:0/24:1(15Z)); PC(P-18:0/14:0); PC(P-18:0/14:1(9Z)); PC(P-18:0/15:0); PC(P-18:0/16:0); PC(P-18:0/16:1(9Z)); PC(P-18:0/18:0); PC(P-18:0/18:1(11Z)); PC(P-18:0/18:1(9Z)); PC(P-18:0/18:2(9Z,12Z)); PC(P-18:0/18:3(6Z,9Z,12Z)); PC(P-18:0/18:3(9Z,12Z,15Z)); PC(P-18:0/18:4(6Z,9Z,12Z,15Z)); PC(P-18:0/20:0); PC(P-18:0/20:1(11Z)); PC(P-18:0/20:2(11Z,14Z)); PC(P-18:0/20:3(5Z,8Z,11Z)); PC(P-18:0/20:3(8Z,11Z,14Z)); PC(P-18:0/20:4(5Z,8Z,11Z,14Z)); PC(P-18:0/20:4(8Z,11Z,14Z,17Z)); PC(P-18:0/20:5(5Z,8Z,11Z,14Z,17Z)); PC(P-18:0/22:0); PC(P-18:0/22:1(13Z)); PC(P-18:0/22:2(13Z,16Z)); PC(P-18:0/22:4(7Z,10Z,13Z,16Z)); PC(P-18:0/22:5(4Z,7Z,10Z,13Z,16Z)); PC(P-18:0/22:5(7Z,10Z,13Z,16Z,19Z)); PC(P-18:0/22:6(4Z,7Z,10Z,13Z,16Z,19Z)); PC(P-18:0/24:0); PC(P-18:0/24:1(15Z)); PC(P-18:1(11Z)/14:0); PC(P-18:1(11Z)/14:1(9Z)); PC(P-18:1(11Z)/15:0); PC(P-18:1(11Z)/16:0); PC(P-18:1(11Z)/16:1(9Z)); PC(P-18:1(11Z)/18:0); PC(P-18:1(11Z)/18:1(11Z)); PC(P-18:1(11Z)/18:1(9Z)); PC(P-18:1(11Z)/18:2(9Z,12Z)); PC(P-18:1(11Z)/18:3(6Z,9Z,12Z)); PC(P-18:1(11Z)/18:3(9Z,12Z,15Z)); PC(P-18:1(11Z)/18:4(6Z,9Z,12Z,15Z)); PC(P-18:1(11Z)/20:0); PC(P-18:1(11Z)/20:1(11Z)); PC(P-18:1(11Z)/20:2(11Z,14Z)); PC(P-18:1(11Z)/20:3(5Z,8Z,11Z)); PC(P-18:1(11Z)/20:3(8Z,11Z,14Z)); PC(P-18:1(11Z)/20:4(5Z,8Z,11Z,14Z)); PC(P-18:1(11Z)/20:4(8Z,11Z,14Z,17Z)); PC(P-18:1(11Z)/20:5(5Z,8Z,11Z,14Z,17Z)); PC(P-18:1(11Z)/22:0); PC(P-18:1(11Z)/22:1(13Z)); PC(P-18:1(11Z)/22:2(13Z,16Z)); PC(P-18:1(11Z)/22:4(7Z,10Z,13Z,16Z)); PC(P-18:1(11Z)/22:5(4Z,7Z,10Z,13Z,16Z)); PC(P-18:1(11Z)/22:5(7Z,10Z,13Z,16Z,19Z)); PC(P-18:1(11Z)/22:6(4Z,7Z,10Z,13Z,16Z,19Z)); PC(P-18:1(11Z)/24:0); PC(P-18:1(11Z)/24:1(15Z)); PC(P-18:1(9Z)/14:0); PC(P-18:1(9Z)/14:1(9Z)); PC(P-18:1(9Z)/15:0); PC(P-18:1(9Z)/16:0); PC(P-18:1(9Z)/16:1(9Z)); PC(P-18:1(9Z)/18:0); PC(P-18:1(9Z)/18:1(11Z)); PC(P-18:1(9Z)/18:1(9Z)); PC(P-18:1(9Z)/18:2(9Z,12Z)); PC(P-18:1(9Z)/18:3(6Z,9Z,12Z)); PC(P-18:1(9Z)/18:3(9Z,12Z,15Z)); PC(P-18:1(9Z)/18:4(6Z,9Z,12Z,15Z)); PC(P-18:1(9Z)/20:0); PC(P-18:1(9Z)/20:1(11Z)); PC(P-18:1(9Z)/20:2(11Z,14Z)); PC(P-18:1(9Z)/20:3(5Z,8Z,11Z)); PC(P-18:1(9Z)/20:3(8Z,11Z,14Z)); PC(P-18:1(9Z)/20:4(5Z,8Z,11Z,14Z)); PC(P-18:1(9Z)/20:4(8Z,11Z,14Z,17Z)); PC(P-18:1(9Z)/20:5(5Z,8Z,11Z,14Z,17Z)); PC(P-18:1(9Z)/22:0); PC(P-18:1(9Z)/22:1(13Z)); PC(P-18:1(9Z)/22:2(13Z,16Z)); PC(P-18:1(9Z)/22:4(7Z,10Z,13Z,16Z)); PC(P-18:1(9Z)/22:5(4Z,7Z,10Z,13Z,16Z)); PC(P-18:1(9Z)/22:5(7Z,10Z,13Z,16Z,19Z)); PC(P-18:1(9Z)/22:6(4Z,7Z,10Z,13Z,16Z,19Z)); PC(P-18:1(9Z)/24:0); PC(P-18:1(9Z)/24:1(15Z)); PC(18:1(9Z)e/2:0); PC(14:0/18:1(12Z)-2OH(9,10)); PC(14:0/18:1(12Z)-O(9S,10R)); PC(14:0/18:1(9Z)-O(12,13)); PC(14:0/18:2(10E,12Z)+=O(9)); PC(14:0/18:2(9Z,11E)+=O(13)); PC(14:0/18:3(10,12,15)-OH(9)); PC(14:0/18:3(9,11,15)-OH(13)); PC(14:0/20:3(5Z,11Z,14Z)-O(8,9)); PC(14:0/20:3(5Z,8Z,11Z)-O(14R,15S)); PC(14:0/20:3(5Z,8Z,14Z)-O(11S,12R)); PC(14:0/20:3(6,8,11)-OH(5)); PC(14:0/20:3(8Z,11Z,14Z)-2OH(5,6)); PC(14:0/20:3(8Z,11Z,14Z)-O(5,6)); PC(14:0/20:4(5E,8Z,12Z,14Z)-OH(11R)); PC(14:0/20:4(5Z,7E,11Z,14Z)-OH(9)); PC(14:0/20:4(5Z,8Z,10E,14Z)-OH(12S)); PC(14:0/20:4(5Z,8Z,11Z,13E)+=O(15)); PC(14:0/20:4(5Z,8Z,11Z,13E)-OH(15S)); PC(14:0/20:4(5Z,8Z,11Z,14Z)-OH(16R)); PC(14:0/20:4(5Z,8Z,11Z,14Z)-OH(17)); PC(14:0/20:4(5Z,8Z,11Z,14Z)-OH(18R)); PC(14:0/20:4(5Z,8Z,11Z,14Z)-OH(19S)); PC(14:0/20:4(5Z,8Z,11Z,14Z)-OH(20)); PC(14:0/20:4(6E,8Z,11Z,13E)-2OH(5S,15S)); PC(14:0/20:4(6E,8Z,11Z,14Z)+=O(5)); PC(14:0/20:4(6E,8Z,11Z,14Z)-OH(5S))